Metabolic pathways - Lysinibacillus sp. CD3-6 (part 3 of 7)
KEGG pathway lyc01100
Organism: Lysinibacillus sp. CD3-6 (Prokaryotes > Bacteria > Bacilli > Lysinibacillus)
Derived from the reference map by orthology, which does not show that the pathway is active here.

C1-unit interconversion, prokaryotes (module M00140, complete in this genome)
(2) 5,10-Methylenetetrahydrofolate <=> 5,10-Methenyltetrahydrofolate. 5,10-Methylenetetrahydrofolate + NADP+ <=> 5,10-Methenyltetrahydrofolate + NADPH (R01220, EC 1.5.1.5). Catalysed by methylenetetrahydrofolate dehydrogenase (NADP+) / methenyltetrahydrofolate cyclohydrolase: folD (FH508_0014800).
(3) 5,10-Methenyltetrahydrofolate <=> 10-Formyltetrahydrofolate. 5,10-Methenyltetrahydrofolate + H2O <=> 10-Formyltetrahydrofolate + H+ (R01655, EC 3.5.4.9). Catalysed by methylenetetrahydrofolate dehydrogenase (NADP+) / methenyltetrahydrofolate cyclohydrolase: folD.
(4) 10-Formyltetrahydrofolate <=> Tetrahydrofolate. Tetrahydrofolate + Formate + ATP <=> ADP + Orthophosphate + 10-Formyltetrahydrofolate (R00943, EC 6.3.4.3). Catalysed by formate--tetrahydrofolate ligase: FH508_0009375.

Histidine degradation, histidine => N-formiminoglutamate => glutamate (module M00045, complete in this genome)
(1) L-Histidine <=> Urocanate. L-Histidine <=> Urocanate + Ammonia (R01168, EC 4.3.1.3). Catalysed by histidine ammonia-lyase: hutH (FH508_0001050), hutH (FH508_0016130).
(2) Urocanate <=> 4-Imidazolone-5-propanoate. 4-Imidazolone-5-propanoate <=> Urocanate + H2O (R02914, EC 4.2.1.49). Catalysed by urocanate hydratase: FH508_0001055, FH508_0016165.
(3) 4-Imidazolone-5-propanoate <=> N-Formimino-L-glutamate. 4-Imidazolone-5-propanoate + H2O <=> N-Formimino-L-glutamate (R02288, EC 3.5.2.7). Catalysed by imidazolonepropionase: hutI (FH508_0001060), hutI (FH508_0016155), hutI (FH508_0019365).
(4) N-Formimino-L-glutamate <=> N-Formyl-L-glutamate. Reaction R02286. No gene is listed for this step.
(5) N-Formyl-L-glutamate <=> L-Glutamate. Reaction R00525. No gene is listed for this step.
* Alternative to steps 4-5: N-Formimino-L-glutamate <=> L-Glutamate. N-Formimino-L-glutamate + H2O <=> L-Glutamate + Formamide (R02285, EC 3.5.3.8). Catalysed by formiminoglutamase: hutG (FH508_0010740).

Assimilatory sulfate reduction, sulfate => H2S (module M00176, complete in this genome)
(1) Sulfate <=> Adenylyl sulfate. ATP + Sulfate <=> Diphosphate + Adenylyl sulfate (R00529, EC 2.7.7.4). Catalysed by sulfate adenylyltransferase: sat (FH508_0019020).
(2) Adenylyl sulfate <=> 3'-Phosphoadenylyl sulfate. ATP + Adenylyl sulfate <=> ADP + 3'-Phosphoadenylyl sulfate (R00509, EC 2.7.1.25). Catalysed by adenylylsulfate kinase: cysC (FH508_0019015).
(3) 3'-Phosphoadenylyl sulfate <=> Sulfite. Thioredoxin + 3'-Phosphoadenylyl sulfate <=> Thioredoxin disulfide + Sulfite + Adenosine 3',5'-bisphosphate (R02021, EC 1.8.4.8). Catalysed by phosphoadenosine phosphosulfate reductase: FH508_0019030.
(4) Sulfite <=> Hydrogen sulfide. Hydrogen sulfide + 3 NADP+ + 3 H2O <=> Sulfite + 3 NADPH + 3 H+ (R00858, EC 1.8.1.2). Catalysed by sulfite reductase (NADPH) flavoprotein alpha-component: FH508_0019060; sulfite reductase (NADPH) hemoprotein beta-component: cysI (FH508_0019055).

Glycine cleavage system (module M00621, complete in this genome)
(1) Glycine + Lipoylprotein <=> [Protein]-S8-aminomethyldihydrolipoyllysine + CO2 (R03425, EC 1.4.4.2). Catalysed by glycine cleavage system P protein (glycine dehydrogenase) subunit 1: gcvPA (FH508_0003010), gcvPA (FH508_0015465); glycine cleavage system P protein (glycine dehydrogenase) subunit 2: gcvPB (FH508_0003015), gcvPB (FH508_0015460).
(2) [Protein]-S8-aminomethyldihydrolipoyllysine + Tetrahydrofolate <=> Dihydrolipoylprotein + 5,10-Methylenetetrahydrofolate + Ammonia (R04125, EC 2.1.2.10). Catalysed by glycine cleavage system T protein (aminomethyltransferase): gcvT (FH508_0015470).
(3) Dihydrolipoylprotein <=> Lipoylprotein. Dihydrolipoylprotein + NAD+ <=> Lipoylprotein + NADH + H+ (R03815, EC 1.8.1.4). Catalysed by dihydrolipoyl dehydrogenase: lpdA.
(4) From the substrate of step 2: Glycine + Tetrahydrofolate <=> Ammonia + 5,10-Methylenetetrahydrofolate. Glycine + Tetrahydrofolate + NAD+ <=> 5,10-Methylenetetrahydrofolate + Ammonia + CO2 + NADH + H+ (R01221, EC 1.4.1.27). Catalysed by glycine cleavage system P protein (glycine dehydrogenase) subunit 1: gcvPA; glycine cleavage system P protein (glycine dehydrogenase) subunit 2: gcvPB; dihydrolipoyl dehydrogenase: lpdA; glycine cleavage system T protein (aminomethyltransferase): gcvT; glycine cleavage system H protein: gcvH (FH508_0019320).

Leucine biosynthesis, 2-oxoisovalerate => 2-oxoisocaproate (module M00432, complete in this genome)
(1) 3-Methyl-2-oxobutanoic acid + Acetyl-CoA <=> alpha-Isopropylmalate. alpha-Isopropylmalate + CoA <=> Acetyl-CoA + 3-Methyl-2-oxobutanoic acid + H2O (R01213, EC 2.3.3.13). Catalysed by 2-isopropylmalate synthase: FH508_0014200, FH508_0022330.
(2) alpha-Isopropylmalate => (2R,3S)-3-Isopropylmalate. alpha-Isopropylmalate <=> 2-Isopropylmaleate + H2O (R03968, EC 4.2.1.33). Catalysed by 3-isopropylmalate/(R)-2-methylmalate dehydratase large subunit: leuC (FH508_0014190); 3-isopropylmalate/(R)-2-methylmalate dehydratase small subunit: leuD (FH508_0014185). Then: (2R,3S)-3-Isopropylmalate <=> 2-Isopropylmaleate + H2O (R04001, EC 4.2.1.33). Catalysed by 3-isopropylmalate/(R)-2-methylmalate dehydratase large subunit: leuC; 3-isopropylmalate/(R)-2-methylmalate dehydratase small subunit: leuD.
(3) (2R,3S)-3-Isopropylmalate <=> 4-Methyl-2-oxopentanoate. (2R,3S)-3-Isopropylmalate + NAD+ <=> (2S)-2-Isopropyl-3-oxosuccinate + NADH + H+ (R04426, EC 1.1.1.85). Catalysed by 3-isopropylmalate dehydrogenase: leuB (FH508_0014195). Then: 4-Methyl-2-oxopentanoate + CO2 <=> (2S)-2-Isopropyl-3-oxosuccinate (R01652). Non-enzymatic.

Fatty acid biosynthesis, initiation (module M00082, complete in this genome)
(1) Acetyl-CoA <=> Malonyl-CoA. ATP + Acetyl-CoA + HCO3- <=> ADP + Orthophosphate + Malonyl-CoA (R00742, EC 6.4.1.2). Catalysed by acetyl-CoA carboxylase, biotin carboxylase subunit: FH508_0002115, accC (FH508_0014960); acetyl-CoA carboxylase carboxyl transferase subunit alpha: FH508_0018005; acetyl-CoA carboxylase carboxyl transferase subunit beta: accD (FH508_0011575), accD (FH508_0018010); acetyl-CoA carboxylase biotin carboxyl carrier protein: FH508_0002120, accB (FH508_0014965).
(2) Malonyl-CoA <=> Malonyl-[acyl-carrier protein]. Malonyl-CoA + Acyl-carrier protein <=> CoA + Malonyl-[acyl-carrier protein] (R01626, EC 2.3.1.39). Catalysed by [acyl-carrier-protein] S-malonyltransferase: fabD (FH508_0005315).
(3) From the substrate of step 1: Acetyl-CoA <=> Acetyl-[acyl-carrier protein]. Reaction R01624. No gene is listed for this step.
(4) Acetyl-[acyl-carrier protein] + Malonyl-[acyl-carrier protein] <=> Acetoacetyl-[acp]. Reaction R04355 (fabF, FH508_0017025), as in step 1 of module M00083.
* Alternative to steps 3-4: Acetyl-CoA + Malonyl-[acyl-carrier protein] <=> Acetoacetyl-[acp]. Acetyl-CoA + Malonyl-[acyl-carrier protein] <=> Acetoacetyl-[acp] + CoA + CO2 (R10707, EC 2.3.1.180). Catalysed by 3-oxoacyl-[acyl-carrier-protein] synthase III: FH508_0003500, FH508_0011325.

Proline metabolism (module M00972, complete in this genome)
(1) L-Ornithine <=> L-Glutamate 5-semialdehyde. L-Ornithine + 2-Oxoglutarate <=> L-Glutamate 5-semialdehyde + L-Glutamate (R00667, EC 2.6.1.13). Catalysed by ornithine--oxo-acid transaminase: FH508_0018915.
(2) L-Glutamate 5-semialdehyde <=> (S)-1-Pyrroline-5-carboxylate. L-Glutamate 5-semialdehyde <=> (S)-1-Pyrroline-5-carboxylate + H2O (R03314). Non-enzymatic.
(3) (S)-1-Pyrroline-5-carboxylate <=> L-Proline. L-Proline + NAD+ <=> (S)-1-Pyrroline-5-carboxylate + NADH + H+ (R01248, EC 1.5.1.2). Catalysed by pyrroline-5-carboxylate reductase: proC (FH508_0014365), proC (FH508_0015695). Alternatively: L-Proline + NADP+ <=> (S)-1-Pyrroline-5-carboxylate + NADPH + H+ (R01251, EC 1.5.1.2). Catalysed by pyrroline-5-carboxylate reductase: proC.
(4) L-Proline <=> (S)-1-Pyrroline-5-carboxylate. L-Proline + Quinone <=> (S)-1-Pyrroline-5-carboxylate + Hydroquinone (R01253, EC 1.5.5.2). Catalysed by proline dehydrogenase: FH508_0021310.

Thiamine salvage pathway, HMP/HET => TMP (module M00899, complete in this genome)
(1) 5-(2-Hydroxyethyl)-4-methylthiazole <=> 4-Methyl-5-(2-phosphooxyethyl)thiazole. ATP + 5-(2-Hydroxyethyl)-4-methylthiazole <=> ADP + 4-Methyl-5-(2-phosphooxyethyl)thiazole (R04448, EC 2.7.1.50). Catalysed by hydroxyethylthiazole kinase: thiM (FH508_0018085).
(2) New starting compound: 4-Amino-5-hydroxymethyl-2-methylpyrimidine <=> 4-Amino-2-methyl-5-(phosphooxymethyl)pyrimidine. ATP + 4-Amino-5-hydroxymethyl-2-methylpyrimidine <=> ADP + 4-Amino-2-methyl-5-(phosphooxymethyl)pyrimidine (R03471, EC 2.7.1.49). Catalysed by hydroxymethylpyrimidine/phosphomethylpyrimidine kinase: thiD (FH508_0018090).
(3) 4-Amino-2-methyl-5-(phosphooxymethyl)pyrimidine <=> 4-Amino-5-hydroxymethyl-2-methylpyrimidine diphosphate. ATP + 4-Amino-2-methyl-5-(phosphooxymethyl)pyrimidine <=> ADP + 4-Amino-5-hydroxymethyl-2-methylpyrimidine diphosphate (R04509, EC 2.7.4.7). Catalysed by hydroxymethylpyrimidine/phosphomethylpyrimidine kinase: thiD.
(4) 4-Amino-5-hydroxymethyl-2-methylpyrimidine diphosphate + 4-Methyl-5-(2-phosphooxyethyl)thiazole <=> Thiamin monophosphate. 4-Amino-5-hydroxymethyl-2-methylpyrimidine diphosphate + 4-Methyl-5-(2-phosphooxyethyl)thiazole <=> Diphosphate + Thiamin monophosphate (R03223, EC 2.5.1.3). Catalysed by thiamine-phosphate pyrophosphorylase: thiE (FH508_0018095).

Serine biosynthesis, glycerate-3P => serine (module M00020, complete in this genome)
(1) 3-Phospho-D-glycerate <=> 3-Phosphonooxypyruvate. 3-Phospho-D-glycerate + NAD+ <=> 3-Phosphonooxypyruvate + NADH + H+ (R01513, EC 1.1.1.95). Catalysed by D-3-phosphoglycerate dehydrogenase / 2-oxoglutarate reductase: serA (FH508_0020230).
(2) 3-Phosphonooxypyruvate <=> O-Phospho-L-serine. O-Phospho-L-serine + 2-Oxoglutarate <=> 3-Phosphonooxypyruvate + L-Glutamate (R04173, EC 2.6.1.52). Catalysed by phosphoserine aminotransferase: serC (FH508_0015745).
(3) O-Phospho-L-serine <=> L-Serine. O-Phospho-L-serine + H2O <=> L-Serine + Orthophosphate (R00582, EC 3.1.3.3). Catalysed by phosphoserine phosphatase: FH508_0020235.

Proline biosynthesis, glutamate => proline (module M00015, complete in this genome)
(1) L-Glutamate <=> L-Glutamyl 5-phosphate. ATP + L-Glutamate <=> ADP + L-Glutamyl 5-phosphate (R00239, EC 2.7.2.11). Catalysed by glutamate 5-kinase: proB (FH508_0009545).
(2) L-Glutamyl 5-phosphate <=> L-Glutamate 5-semialdehyde. L-Glutamate 5-semialdehyde + Orthophosphate + NADP+ <=> L-Glutamyl 5-phosphate + NADPH + H+ (R03313, EC 1.2.1.41). Catalysed by glutamate-5-semialdehyde dehydrogenase: FH508_0009540.
(3) L-Glutamate 5-semialdehyde <=> (S)-1-Pyrroline-5-carboxylate. L-Glutamate 5-semialdehyde <=> (S)-1-Pyrroline-5-carboxylate + H2O (R03314). Non-enzymatic.
(4) (S)-1-Pyrroline-5-carboxylate <=> L-Proline. Reaction R01251 (proC), as in step 3 of module M00972.

Pyruvate oxidation, pyruvate => acetyl-CoA (module M00307, complete in this genome)
(1) Pyruvate + Thiamin diphosphate => 2-(alpha-Hydroxyethyl)thiamine diphosphate. Pyruvate + Thiamin diphosphate <=> 2-(alpha-Hydroxyethyl)thiamine diphosphate + CO2 (R00014, EC 1.2.4.1, 2.2.1.6). Catalysed by pyruvate dehydrogenase E1 component subunit alpha: pdhA (FH508_0004585); pyruvate dehydrogenase E1 component subunit beta: FH508_0004590; acetolactate synthase I/II/III large subunit: ilvB; acetolactate synthase I/III small subunit: ilvN.
(2) 2-(alpha-Hydroxyethyl)thiamine diphosphate + Enzyme N6-(lipoyl)lysine <=> [Dihydrolipoyllysine-residue acetyltransferase] S-acetyldihydrolipoyllysine + Thiamin diphosphate (R03270, EC 1.2.4.1). Catalysed by pyruvate dehydrogenase E1 component subunit alpha: pdhA; pyruvate dehydrogenase E1 component subunit beta: FH508_0004590.
(3) [Dihydrolipoyllysine-residue acetyltransferase] S-acetyldihydrolipoyllysine => Acetyl-CoA + Enzyme N6-(dihydrolipoyl)lysine. Acetyl-CoA + Enzyme N6-(dihydrolipoyl)lysine <=> CoA + [Dihydrolipoyllysine-residue acetyltransferase] S-acetyldihydrolipoyllysine (R02569, EC 2.3.1.12). Catalysed by pyruvate dehydrogenase E2 component (dihydrolipoyllysine-residue acetyltransferase): FH508_0004595.
* Alternative to steps 1-3: Pyruvate <=> Acetyl-CoA. Pyruvate + CoA + NAD+ <=> Acetyl-CoA + CO2 + NADH + H+ (R00209, EC 1.2.1.104). Catalysed by pyruvate dehydrogenase E1 component subunit alpha: pdhA; pyruvate dehydrogenase E1 component subunit beta: FH508_0004590; dihydrolipoyl dehydrogenase: lpdA; pyruvate dehydrogenase E2 component (dihydrolipoyllysine-residue acetyltransferase): FH508_0004595. Alternatively: 2 Reduced ferredoxin + Acetyl-CoA + CO2 + 2 H+ <=> 2 Oxidized ferredoxin + Pyruvate + CoA (R01196, EC 1.2.7.11). Catalysed by 2-oxoglutarate/2-oxoacid ferredoxin oxidoreductase subunit alpha: FH508_0005940; 2-oxoglutarate/2-oxoacid ferredoxin oxidoreductase subunit beta: FH508_0005945.
(4) Enzyme N6-(dihydrolipoyl)lysine <=> Enzyme N6-(lipoyl)lysine. Reaction R07618 (lpdA), as in step 6 of module M00009.

Phosphatidylethanolamine (PE) biosynthesis, PA => PS => PE (module M00093, complete in this genome)
(1) Phosphatidate <=> CDP-diacylglycerol. CTP + Phosphatidate <=> Diphosphate + CDP-diacylglycerol (R01799, EC 2.7.7.41). Catalysed by phosphatidate cytidylyltransferase: FH508_0005650.
(2) CDP-diacylglycerol <=> Phosphatidylserine. CDP-diacylglycerol + L-Serine <=> CMP + Phosphatidylserine (R01800, EC 2.7.8.8). Catalysed by CDP-diacylglycerol---serine O-phosphatidyltransferase: pssA (FH508_0016390).
(3) Phosphatidylserine <=> Phosphatidylethanolamine. Phosphatidylserine <=> Phosphatidylethanolamine + CO2 (R02055, EC 4.1.1.65). Catalysed by phosphatidylserine decarboxylase: FH508_0016385.

Arginine biosynthesis, ornithine => arginine (module M00844, complete in this genome)
(1) Carbamoyl phosphate + L-Ornithine <=> L-Citrulline. Carbamoyl phosphate + L-Ornithine <=> Orthophosphate + L-Citrulline (R01398, EC 2.1.3.3). Catalysed by ornithine carbamoyltransferase: argF (FH508_0017780).
(2) L-Citrulline + L-Aspartate <=> N-(L-Arginino)succinate. ATP + L-Citrulline + L-Aspartate <=> AMP + Diphosphate + N-(L-Arginino)succinate (R01954, EC 6.3.4.5). Catalysed by argininosuccinate synthase: FH508_0014350.
(3) N-(L-Arginino)succinate <=> L-Arginine + Fumarate. N-(L-Arginino)succinate <=> Fumarate + L-Arginine (R01086, EC 4.3.2.1). Catalysed by argininosuccinate lyase: argH (FH508_0000715), argH (FH508_0014345).

Lipoic acid biosynthesis, animals and bacteria, octanoyl-ACP => dihydrolipoyl-H => dihydrolipoyl-E2 (module M00883, complete in this genome)
(1) Octanoyl-[acp] <=> [Glycine cleavage system H]-N6-octanoyl-L-lysine. Octanoyl-[acp] + Glycine cleavage system H <=> [Glycine cleavage system H]-N6-octanoyl-L-lysine + Acyl-carrier protein (R12428, EC 2.3.1.181). Catalysed by lipoyl(octanoyl) transferase: FH508_0015080.
(2) [Glycine cleavage system H]-N6-octanoyl-L-lysine <=> Dihydrolipoylprotein. [Glycine cleavage system H]-N6-octanoyl-L-lysine + [Fe-S] cluster scaffold protein carrying a [4Fe-4S]2+ cluster + 2 S-Adenosyl-L-methionine + 2 Reduced [2Fe-2S] ferredoxin + 8 H+ <=> Dihydrolipoylprotein + [Fe-S] cluster scaffold protein + 2 Hydrogen sulfide + 4 Fe2+ + 2 L-Methionine + 2 5'-Deoxyadenosine + 2 Oxidized [2Fe-2S] ferredoxin (R12424, EC 2.8.1.8). Catalysed by lipoyl synthase: lipA (FH508_0019190).
(3) Dihydrolipoylprotein <=> Enzyme N6-(dihydrolipoyl)lysine. Dihydrolipoylprotein + Lipoyl-carrier protein E2 <=> Glycine cleavage system H + Enzyme N6-(dihydrolipoyl)lysine (R12432, EC 2.3.1.204). Catalysed by lipoyl-[GcvH]:protein N-lipoyltransferase: FH508_0002420.

Cysteine biosynthesis, serine => cysteine (module M00021, complete in this genome)
(1) L-Serine <=> O-Acetyl-L-serine. L-Serine + Acetyl-CoA <=> O-Acetyl-L-serine + CoA (R00586, EC 2.3.1.30). Catalysed by serine O-acetyltransferase: cysE (FH508_0023135).
(2) O-Acetyl-L-serine + Hydrogen sulfide <=> L-Cysteine. O-Acetyl-L-serine + Hydrogen sulfide <=> L-Cysteine + Acetate (R00897, EC 2.5.1.47). Catalysed by cysteine synthase: cysK (FH508_0000500).

UDP-ManNAcA biosynthesis, UDP-GlcNAc => UDP-ManNAcA (module M01014, complete in this genome)
(1) UDP-N-acetyl-alpha-D-glucosamine <=> UDP-N-acetyl-D-mannosamine (R00420, EC 5.1.3.14). Catalysed by UDP-N-acetylglucosamine 2-epimerase (non-hydrolysing): wecB (FH508_0002730).
(2) UDP-N-acetyl-D-mannosamine <=> UDP-N-acetyl-D-mannosaminouronate. UDP-N-acetyl-D-mannosamine + 2 NAD+ + H2O <=> UDP-N-acetyl-D-mannosaminouronate + 2 NADH + 2 H+ (R03317, EC 1.1.1.336). Catalysed by UDP-N-acetyl-D-mannosaminuronic acid dehydrogenase: FH508_0002875.

Cobalamin biosynthesis, anaerobic, uroporphyrinogen III => sirohydrochlorin => cobyrinate a,c-diamide (module M00924, partly present)
(1) Uroporphyrinogen III <=> Precorrin 2. Reaction R03194 (cobA), as in step 6 of module M00846.
(2) Precorrin 2 <=> Sirohydrochlorin. Reaction R03947 (FH508_0014440), as in step 7 of module M00846.
(3) Sirohydrochlorin <=> Cobalt-sirohydrochlorin. Sirohydrochlorin + Cobalt ion <=> Cobalt-sirohydrochlorin + 2 H+ (R05807, EC 4.99.1.3). Catalysed by sirohydrochlorin cobaltochelatase: FH508_0014485.
(4) Cobalt-sirohydrochlorin <=> Cobalt-factor III. Cobalt-sirohydrochlorin + S-Adenosyl-L-methionine <=> Cobalt-factor III + S-Adenosyl-L-homocysteine (R05808, EC 2.1.1.151). Catalysed by precorrin-2/cobalt-factor-2 C20-methyltransferase: cobI (FH508_0014460).
(5) Cobalt-factor III <=> Cobalt-precorrin 4. S-Adenosyl-L-methionine + Cobalt-factor III + Reduced acceptor <=> S-Adenosyl-L-homocysteine + Cobalt-precorrin 4 + Acceptor (R11580, EC 2.1.1.272). Catalysed by cobalt-factor III methyltransferase: cobJ (FH508_0014490).
(6) Cobalt-precorrin 4 <=> Cobalt-precorrin 5A. Cobalt-precorrin 4 + S-Adenosyl-L-methionine <=> Cobalt-precorrin 5A + S-Adenosyl-L-homocysteine (R05810, EC 2.1.1.271). Catalysed by precorrin-4/cobalt-precorrin-4 C11-methyltransferase: cobM (FH508_0014455).
(7) Cobalt-precorrin 5A <=> Cobalt-precorrin 5B. Cobalt-precorrin 5A + H2O <=> Cobalt-precorrin 5B + Acetaldehyde (R07772, EC 3.7.1.12). Catalysed by cobalt-precorrin 5A hydrolase: FH508_0014450.
(8) Cobalt-precorrin 5B <=> Cobalt-precorrin 6. Cobalt-precorrin 5B + S-Adenosyl-L-methionine <=> Cobalt-precorrin 6 + S-Adenosyl-L-homocysteine (R07773, EC 2.1.1.195). Catalysed by cobalt-precorrin-5B (C1)-methyltransferase: FH508_0014470.
(9) Cobalt-precorrin 6 <=> Cobalt-dihydro-precorrin 6. Cobalt-precorrin 6 + NADH + H+ <=> Cobalt-dihydro-precorrin 6 + NAD+ (R05812, EC 1.3.1.106). Catalysed by precorrin-6A/cobalt-precorrin-6A reductase: cobK (FH508_0014480).
(10) Cobalt-dihydro-precorrin 6 <=> Cobalt-precorrin 7. Cobalt-dihydro-precorrin 6 + S-Adenosyl-L-methionine <=> Cobalt-precorrin 7 + S-Adenosyl-L-homocysteine + CO2 (R07774, EC 2.1.1.196). Catalysed by precorrin-6B C5,15-methyltransferase / cobalt-precorrin-6B C5,C15-methyltransferase: cbiE (FH508_0014465).
(11) Cobalt-precorrin 7 <=> Cobalt-precorrin 8. Cobalt-precorrin 7 + S-Adenosyl-L-methionine <=> Cobalt-precorrin 8 + S-Adenosyl-L-homocysteine (R07775, EC 2.1.1.289). Catalysed by precorrin-6B C5,15-methyltransferase / cobalt-precorrin-6B C5,C15-methyltransferase: cbiE.
(12) Cobalt-precorrin 8 <=> Cobyrinate (R05814, EC 5.4.99.60). Catalysed by precorrin-8X/cobalt-precorrin-8 methylmutase: FH508_0014475.
(13) Cobyrinate <=> Cob(II)yrinate a,c diamide. Cobyrinate + 2 L-Glutamine + 2 ATP + 2 H2O <=> Cob(II)yrinate a,c diamide + 2 L-Glutamate + 2 ADP + 2 Orthophosphate (R05815, EC 6.3.5.11). Catalysed by cobyrinic acid a,c-diamide synthase: FH508_0014445.

Tetrahydrofolate biosynthesis, GTP => THF (module M00126, partly present)
(1) GTP <=> Formamidopyrimidine nucleoside triphosphate. GTP + H2O <=> Formamidopyrimidine nucleoside triphosphate (R00428, EC 3.5.4.16). Catalysed by GTP cyclohydrolase IA: folE (FH508_0007855).
(2) Formamidopyrimidine nucleoside triphosphate <=> 2,5-Diaminopyrimidine nucleoside triphosphate. Formamidopyrimidine nucleoside triphosphate + H2O <=> 2,5-Diaminopyrimidine nucleoside triphosphate + Formate (R05046, EC 3.5.4.16). Catalysed by GTP cyclohydrolase IA: folE.
(3) 2,5-Diaminopyrimidine nucleoside triphosphate <=> 2,5-Diamino-6-(5'-triphosphoryl-3',4'-trihydroxy-2'-oxopentyl)-amino-4-oxopyrimidine (R05048, EC 3.5.4.16). Catalysed by GTP cyclohydrolase IA: folE.
(4) 2,5-Diamino-6-(5'-triphosphoryl-3',4'-trihydroxy-2'-oxopentyl)-amino-4-oxopyrimidine <=> 7,8-Dihydroneopterin 3'-triphosphate. 7,8-Dihydroneopterin 3'-triphosphate + H2O <=> 2,5-Diamino-6-(5'-triphosphoryl-3',4'-trihydroxy-2'-oxopentyl)-amino-4-oxopyrimidine (R04639, EC 3.5.4.16). Catalysed by GTP cyclohydrolase IA: folE.
(5) 7,8-Dihydroneopterin 3'-triphosphate <=> Dihydroneopterin phosphate. Reaction R04638. No gene is listed for this step.
(6) Dihydroneopterin phosphate <=> 7,8-Dihydroneopterin. Reaction R04621. No gene is listed for this step.
(7) 7,8-Dihydroneopterin <=> 6-(Hydroxymethyl)-7,8-dihydropterin. 7,8-Dihydroneopterin <=> Glycolaldehyde + 6-(Hydroxymethyl)-7,8-dihydropterin (R03504, EC 4.1.2.25). Catalysed by 7,8-dihydroneopterin aldolase/epimerase/oxygenase: folB (FH508_0000525).
(8) 6-(Hydroxymethyl)-7,8-dihydropterin <=> 6-Hydroxymethyl-7,8-dihydropterin diphosphate. ATP + 6-(Hydroxymethyl)-7,8-dihydropterin <=> AMP + 6-Hydroxymethyl-7,8-dihydropterin diphosphate (R03503, EC 2.7.6.3). Catalysed by 2-amino-4-hydroxy-6-hydroxymethyldihydropteridine diphosphokinase: folK (FH508_0000530).
(9) From the product of step 7: 6-(Hydroxymethyl)-7,8-dihydropterin <=> Dihydropteroate. 6-(Hydroxymethyl)-7,8-dihydropterin + 4-Aminobenzoate <=> Dihydropteroate + H2O (R03066, EC 2.5.1.15). Catalysed by dihydropteroate synthase: folP (FH508_0000520).
(10) From the product of step 8: 6-Hydroxymethyl-7,8-dihydropterin diphosphate <=> Dihydropteroate. 6-Hydroxymethyl-7,8-dihydropterin diphosphate + 4-Aminobenzoate <=> Diphosphate + Dihydropteroate (R03067, EC 2.5.1.15). Catalysed by dihydropteroate synthase: folP.
(11) Dihydropteroate <=> Dihydrofolate. ATP + Dihydropteroate + L-Glutamate <=> ADP + Orthophosphate + Dihydrofolate (R02237, EC 6.3.2.12, 6.3.2.17). Catalysed by dihydrofolate synthase / folylpolyglutamate synthase: FH508_0016850.
(12) Dihydrofolate <=> Tetrahydrofolate. Tetrahydrofolate + NAD+ <=> Dihydrofolate + NADH + H+ (R00936, EC 1.5.1.3). Catalysed by dihydrofolate reductase: FH508_0012365. Alternatively: Tetrahydrofolate + NADP+ <=> Dihydrofolate + NADPH + H+ (R00939, EC 1.5.1.3). Catalysed by dihydrofolate reductase: FH508_0012365.

Heme biosynthesis, plants and bacteria, glutamate => heme (module M00121, partly present)
(1) L-Glutamate <=> L-Glutamyl-tRNA(Glu). tRNA(Glu) + L-Glutamate + ATP <=> L-Glutamyl-tRNA(Glu) + Diphosphate + AMP (R05578, EC 6.1.1.24). Catalysed by nondiscriminating glutamyl-tRNA synthetase: gltX (FH508_0023140).
(2) L-Glutamyl-tRNA(Glu) <=> (S)-4-Amino-5-oxopentanoate. Reaction R04109 (hemA), as in step 1 of module M00926.
(3) (S)-4-Amino-5-oxopentanoate <=> 5-Aminolevulinate. Reaction R02272 (hemL, FH508_0020550), as in step 2 of module M00926.
(4) 5-Aminolevulinate <=> Porphobilinogen. Reaction R00036 (hemB), as in step 3 of module M00926.
(5) Porphobilinogen <=> Hydroxymethylbilane. Reaction R00084 (hemC), as in step 4 of module M00926.
(6) Hydroxymethylbilane <=> Uroporphyrinogen III. Reaction R03165 (FH508_0016890), as in step 5 of module M00926.
(7) Uroporphyrinogen III <=> Coproporphyrinogen III. Reaction R03197 (hemE), as in step 6 of module M00926.
(8) Coproporphyrinogen III <=> Protoporphyrinogen IX. Coproporphyrinogen III + 2 S-Adenosyl-L-methionine <=> Protoporphyrinogen IX + 2 CO2 + 2 L-Methionine + 2 5'-Deoxyadenosine (R06895, EC 1.3.98.3). Catalysed by oxygen-independent coproporphyrinogen III oxidase: hemW (FH508_0016115), FH508_0020265.
(9) Protoporphyrinogen IX <=> Protoporphyrin. Protoporphyrinogen IX + 3 Oxygen <=> Protoporphyrin + 3 Hydrogen peroxide (R03222, EC 1.3.3.4). Catalysed by protoporphyrinogen/coproporphyrinogen III oxidase: hemY, FH508_0021350.
(10) Protoporphyrin <=> Heme. Protoporphyrin + Fe2+ <=> Heme + 2 H+ (R00310, EC 4.98.1.1). Catalysed by protoporphyrin/coproporphyrin ferrochelatase: FH508_0007430, hemH.

Glycolysis (Embden-Meyerhof pathway), glucose => pyruvate (module M00001, partly present)
(1) alpha-D-Glucose <=> alpha-D-Glucose 6-phosphate. Reaction R01786 or R02189 or R09085. No gene is listed for this step.
(2) alpha-D-Glucose 6-phosphate <=> D-Fructose 6-phosphate. Reaction R13199. No gene is listed for this step.
(3) D-Fructose 6-phosphate <=> D-Fructose 1,6-bisphosphate. ATP + D-Fructose 6-phosphate <=> ADP + D-Fructose 1,6-bisphosphate (R00756, EC 2.7.1.11). Catalysed by 6-phosphofructokinase 1: pfkA (FH508_0018000).
(4) D-Fructose 1,6-bisphosphate <=> Glycerone phosphate + D-Glyceraldehyde 3-phosphate. Reaction R01068 (FH508_0002595), as in step 7 of module M00003.
(5) Glycerone phosphate <=> D-Glyceraldehyde 3-phosphate. Reaction R01015 (tpiA), as in step 6 of module M00003.
(6) D-Glyceraldehyde 3-phosphate <=> 3-Phospho-D-glyceroyl phosphate. Reaction R01061 (gap, FH508_0017910), as in step 5 of module M00003. Alternatively: Reaction R01063 (FH508_0017910), as in step 5 of module M00003.
(7) 3-Phospho-D-glyceroyl phosphate <=> 3-Phospho-D-glycerate. Reaction R01512 (FH508_0019865), as in step 4 of module M00003.
(8) 3-Phospho-D-glycerate <=> 2-Phospho-D-glycerate. Reaction R01518 (FH508_0022560, gpmI), as in step 3 of module M00003.
(9) 2-Phospho-D-glycerate <=> Phosphoenolpyruvate. Reaction R00658 (eno), as in step 2 of module M00003.
(10) Phosphoenolpyruvate <=> Pyruvate. ATP + Pyruvate <=> ADP + Phosphoenolpyruvate (R00200, EC 2.7.1.40). Catalysed by pyruvate kinase: pyk (FH508_0017995).

Riboflavin biosynthesis, plants and bacteria, GTP => riboflavin/FMN/FAD (module M00125, partly present)
(1) GTP <=> 2,5-Diamino-6-(5-phospho-D-ribosylamino)pyrimidin-4(3H)-one. GTP + 4 H2O <=> Formate + 2,5-Diamino-6-(5-phospho-D-ribosylamino)pyrimidin-4(3H)-one + 2 Orthophosphate (R00425, EC 3.5.4.25). Catalysed by GTP cyclohydrolase II: FH508_0007115.
(2) 2,5-Diamino-6-(5-phospho-D-ribosylamino)pyrimidin-4(3H)-one <=> 5-Amino-6-(5'-phosphoribosylamino)uracil. 2,5-Diamino-6-(5-phospho-D-ribosylamino)pyrimidin-4(3H)-one + H2O <=> 5-Amino-6-(5'-phosphoribosylamino)uracil + Ammonia (R03459, EC 3.5.4.26). Catalysed by diaminohydroxyphosphoribosylaminopyrimidine deaminase / 5-amino-6-(5-phosphoribosylamino)uracil reductase: ribD (FH508_0007120).
(3) 5-Amino-6-(5'-phosphoribosylamino)uracil <=> 5-Amino-6-(5'-phospho-D-ribitylamino)uracil. 5-Amino-6-(5'-phospho-D-ribitylamino)uracil + NADP+ <=> 5-Amino-6-(5'-phosphoribosylamino)uracil + NADPH + H+ (R03458, EC 1.1.1.193). Catalysed by diaminohydroxyphosphoribosylaminopyrimidine deaminase / 5-amino-6-(5-phosphoribosylamino)uracil reductase: ribD.
(4) 5-Amino-6-(5'-phospho-D-ribitylamino)uracil <=> 5-Amino-6-(1-D-ribitylamino)uracil. 5-Amino-6-(5'-phospho-D-ribitylamino)uracil + H2O <=> 5-Amino-6-(1-D-ribitylamino)uracil + Orthophosphate (R07280, EC 3.1.3.104). Catalysed by 5-amino-6-(5-phospho-D-ribitylamino)uracil phosphatase: FH508_0003470.
(5) New starting compound: D-Ribulose 5-phosphate <=> L-3,4-Dihydroxybutan-2-one 4-phosphate. Reaction R07281. No gene is listed for this step.
(6) 5-Amino-6-(1-D-ribitylamino)uracil + L-3,4-Dihydroxybutan-2-one 4-phosphate <=> 6,7-Dimethyl-8-(D-ribityl)lumazine. 5-Amino-6-(1-D-ribitylamino)uracil + L-3,4-Dihydroxybutan-2-one 4-phosphate <=> 6,7-Dimethyl-8-(D-ribityl)lumazine + 2 H2O + Orthophosphate (R04457, EC 2.5.1.78). Catalysed by 6,7-dimethyl-8-ribityllumazine synthase: ribE (FH508_0008240).
(7) 6,7-Dimethyl-8-(D-ribityl)lumazine <=> Riboflavin. 2 6,7-Dimethyl-8-(D-ribityl)lumazine <=> Riboflavin + 5-Amino-6-(1-D-ribitylamino)uracil (R00066, EC 2.5.1.9). Catalysed by riboflavin synthase: ribE (FH508_0008230).
(8) Riboflavin <=> FMN. ATP + Riboflavin <=> ADP + FMN (R00549, EC 2.7.1.26). Catalysed by riboflavin kinase / FMN adenylyltransferase: ribF (FH508_0005715).
(9) FMN <=> FAD. ATP + FMN <=> Diphosphate + FAD (R00161, EC 2.7.7.2). Catalysed by riboflavin kinase / FMN adenylyltransferase: ribF.

Menaquinone biosynthesis, chorismate (+ polyprenyl-PP) => menaquinol (module M00116, partly present)
(1) Chorismate <=> Isochorismate (R01717, EC 5.4.4.2). Catalysed by menaquinone-specific isochorismate synthase: FH508_0018615.
(2) Isochorismate <=> 2-Succinyl-5-enolpyruvyl-6-hydroxy-3-cyclohexene-1-carboxylate. Isochorismate + 2-Oxoglutarate <=> 2-Succinyl-5-enolpyruvyl-6-hydroxy-3-cyclohexene-1-carboxylate + CO2 (R08165, EC 2.2.1.9). Catalysed by 2-succinyl-5-enolpyruvyl-6-hydroxy-3-cyclohexene-1-carboxylate synthase: menD (FH508_0018610).
(3) 2-Succinyl-5-enolpyruvyl-6-hydroxy-3-cyclohexene-1-carboxylate <=> (1R,6R)-6-Hydroxy-2-succinylcyclohexa-2,4-diene-1-carboxylate. 2-Succinyl-5-enolpyruvyl-6-hydroxy-3-cyclohexene-1-carboxylate <=> (1R,6R)-6-Hydroxy-2-succinylcyclohexa-2,4-diene-1-carboxylate + Pyruvate (R08166, EC 4.2.99.20). Catalysed by 2-succinyl-6-hydroxy-2,4-cyclohexadiene-1-carboxylate synthase: menH (FH508_0018605).
(4) (1R,6R)-6-Hydroxy-2-succinylcyclohexa-2,4-diene-1-carboxylate <=> 2-Succinylbenzoate. 2-Succinylbenzoate + H2O <=> (1R,6R)-6-Hydroxy-2-succinylcyclohexa-2,4-diene-1-carboxylate (R04031, EC 4.2.1.113). Catalysed by o-succinylbenzoate synthase: menC (FH508_0022010).
(5) 2-Succinylbenzoate <=> 2-Succinylbenzoyl-CoA. ATP + 2-Succinylbenzoate + CoA <=> AMP + Diphosphate + 2-Succinylbenzoyl-CoA (R04030, EC 6.2.1.26). Catalysed by o-succinylbenzoate---CoA ligase: FH508_0018595.
(6) 2-Succinylbenzoyl-CoA <=> 1,4-Dihydroxy-2-naphthoyl-CoA. 2-Succinylbenzoyl-CoA <=> 1,4-Dihydroxy-2-naphthoyl-CoA + H2O (R07263, EC 4.1.3.36). Catalysed by naphthoate synthase: menB (FH508_0018600).
(7) 1,4-Dihydroxy-2-naphthoyl-CoA <=> 1,4-Dihydroxy-2-naphthoate. Reaction R07262. No gene is listed for this step.
(8) 1,4-Dihydroxy-2-naphthoate + all-trans-Polyprenyl diphosphate <=> Demethylmenaquinol. all-trans-Polyprenyl diphosphate + 1,4-Dihydroxy-2-naphthoate <=> Demethylmenaquinol + Diphosphate + CO2 (R10757, EC 2.5.1.74). Catalysed by 1,4-dihydroxy-2-naphthoate polyprenyltransferase: FH508_0018620.
(9) Demethylmenaquinol <=> Menaquinol. Demethylmenaquinol + S-Adenosyl-L-methionine <=> Menaquinol + S-Adenosyl-L-homocysteine (R09736, EC 2.1.1.163). Catalysed by demethylmenaquinone methyltransferase / 2-methoxy-6-polyprenyl-1,4-benzoquinol methylase: FH508_0007870.

Lysine biosynthesis, succinyl-DAP pathway, aspartate => lysine (module M00016, partly present)
(1) L-Aspartate <=> 4-Phospho-L-aspartate. Reaction R00480 (FH508_0013805, FH508_0017605), as in step 1 of module M00017.
(2) 4-Phospho-L-aspartate <=> L-Aspartate 4-semialdehyde. Reaction R02291 (FH508_0005790), as in step 2 of module M00017.
(3) L-Aspartate 4-semialdehyde <=> (2S,4S)-4-Hydroxy-2,3,4,5-tetrahydrodipicolinate. Reaction R10147 (dapA), as in step 3 of module M00526.
(4) (2S,4S)-4-Hydroxy-2,3,4,5-tetrahydrodipicolinate <=> 2,3,4,5-Tetrahydrodipicolinate. Reaction R04198 (dapB), as in step 4 of module M00526. Alternatively: Reaction R04199 (dapB), as in step 4 of module M00526.
(5) 2,3,4,5-Tetrahydrodipicolinate <=> N-Succinyl-2-L-amino-6-oxoheptanedioate. Reaction R04365. No gene is listed for this step.
(6) N-Succinyl-2-L-amino-6-oxoheptanedioate <=> N-Succinyl-LL-2,6-diaminoheptanedioate. N-Succinyl-LL-2,6-diaminoheptanedioate + 2-Oxoglutarate <=> N-Succinyl-2-L-amino-6-oxoheptanedioate + L-Glutamate (R04475, EC 2.6.1.17). Catalysed by acetylornithine/N-succinyldiaminopimelate aminotransferase: FH508_0018175.
(7) N-Succinyl-LL-2,6-diaminoheptanedioate <=> LL-2,6-Diaminoheptanedioate. N-Succinyl-LL-2,6-diaminoheptanedioate + H2O <=> Succinate + LL-2,6-Diaminoheptanedioate (R02734, EC 3.5.1.18). Catalysed by succinyl-diaminopimelate desuccinylase: FH508_0009460, pepV (FH508_0018315).
(8) LL-2,6-Diaminoheptanedioate <=> meso-2,6-Diaminoheptanedioate. Reaction R02735. No gene is listed for this step.
(9) meso-2,6-Diaminoheptanedioate <=> L-Lysine. Reaction R00451 (lysA), as in step 7 of module M00526.

C5 isoprenoid biosynthesis, non-mevalonate pathway (module M00096, partly present)
(1) D-Glyceraldehyde 3-phosphate + Pyruvate <=> 1-Deoxy-D-xylulose 5-phosphate. Pyruvate + D-Glyceraldehyde 3-phosphate <=> 1-Deoxy-D-xylulose 5-phosphate + CO2 (R05636, EC 2.2.1.7). Catalysed by 1-deoxy-D-xylulose-5-phosphate synthase: dxs (FH508_0014780).
